AGORA2 Corynebacterium ulcerans 809, a genome-scale metabolic model of Corynebacterium ulcerans 809: subsystems with one or two reactions

Oxidative phosphorylation
- 4 H+ [cytosol] + 0.5 O2 [cytosol] + Ubiquinol-8 [cytosol] -> H2O [cytosol] + 4 H+ [extracellular space] + Ubiquinone-8 [cytosol]. Cytochrome Cbb3 oxidase (Ubiquinol) (EC 1.10.3.10), encoded by 945711.3.1588_7.peg or 945711.3.1589_8.peg or 945711.3.1590_5.peg or 945711.3.1823_6.peg.
- H2O + Diphosphate -> H+ + 2 phosphate in the cytosol. Inorganic Diphosphatase (EC 3.6.1.1), encoded by g.3796.peg.1588.

Drug metabolism
- Gemcitabine + H2O + H+ -> 2,2-Difluorodeoxyuridine + Ammonium in the cytosol. Cytidine Deaminase (Gemcitabine), encoded by 945711.3.2158.peg.

Nucleotide sugar metabolism
- dTTP + D-Glucose 1-phosphate + H+ -> dTDP-glucose(2-) + Diphosphate in the cytosol. Glucose-1-Phosphate Thymidylyltransferase (EC 2.7.7.24), encoded by g.3796.peg.1437.
- dTDP-glucose(2-) -> dTDP-4-dehydro-6-deoxy-alpha-D-glucose(2-) + H2O in the cytosol. DTDPglucose 4, 6-Dehydratase (EC 4.2.1.46), encoded by g.3796.peg.1147.

Ascorbate and aldarate metabolism
- D-Galactarate -> 5-Dehydro-4-deoxy-D-glucarate + H2O in the cytosol. galactarate dehydratase (EC 4.2.1.42), encoded by g.3796.peg.1147.

tRNA Charging
- L-Glutamyl-tRNA(Glu) + H+ + NADPH -> L-Glutamate 1-semialdehyde + NADP+ + tRNA (Glu) in the cytosol. glutamyl-tRNA reductase (EC 1.2.1.70), encoded by g.3796.peg.1686.
- ATP + L-glutamate + tRNA (Glu) -> AMP + L-Glutamyl-tRNA(Glu) + Diphosphate in the cytosol. Glutamyl-tRNA synthetase (EC 6.1.1.17), encoded by g.3796.peg.2224.

Glyoxylate and dicarboxylate metabolism
- glyoxylate + H2O + NAD+ -> 2 H+ + NADH + oxalate(2-) in the cytosol. Glyoxylate Oxidase, encoded by g.3796.peg.1234.
- ATP + D-glycerate -> D-Glycerate 2-phosphate + ADP + H+ in the cytosol. Glycerate Kinase (EC 2.7.1.165, 2.7.1.31), encoded by g.3796.peg.282.

Tetrahydrobiopterin metabolism
- GTP + H2O -> 7,8-dihydroneopterin 3-triphosphate(4-) + Formate + H+ in the cytosol. GTP Cyclohydrolase I (EC 3.5.4.16), encoded by 945711.3.1947_1.peg.

Miscellaneous
- CO2 + H2O <-> H+ + Bicarbonate in the cytosol. Carboxylic Acid Dissociation (EC 4.2.1.1), encoded by g.3796.peg.1472.
- Hydrogen peroxide + methanol -> formaldehyde + 2 H2O in the cytosol. Peroxidase (Multiple Substrates) (EC 1.11.1.21, 1.11.1.6, 1.11.1.7), encoded by g.3796.peg.1163.

Squalene and cholesterol synthesis
- Isopentenyl diphosphate <-> Dimethylallyl diphosphate in the cytosol. Isopentenyl-Diphosphate D-Isomerase (EC 5.3.3.2), encoded by g.3796.peg.489.

Lipopolysaccharide biosynthesis
- CTP + 3-Deoxy-D-manno-2-octulosonate -> CMP-3-deoxy-D-manno-octulosonate + Diphosphate in the cytosol. 3-deoxy-manno-octulosonate cytidylyltransferase (EC 2.7.7.38), encoded by g.3796.peg.872.
- dTDP-4-dehydro-6-deoxy-L-mannose(2-) + H+ + NADPH <-> dTDP-L-rhamnose + NADP+ in the cytosol. dTDP-4-dehydrorhamnose reductase, reversible (EC 1.1.1.133), encoded by g.3796.peg.1293 or g.3796.peg.1293.

Fatty acid oxidation
- acyl carrier protein + Malonyl-CoA <-> CoA + Malonyl-[acyl-carrier protein] in the cytosol. Malonyl Coenzyme A-Acp Transacylase (EC 2.3.1.85), encoded by g.3796.peg.1482.

Vitamin A metabolism
- NAD+ + All-trans-Retinol <-> H+ + NADH + All-trans-Retinal in the cytosol. Retinol Dehydrogenase (All-Trans) (EC 1.1.1.1, 1.1.1.105), encoded by g.3796.peg.149 or g.3796.peg.1022.

Bile acid synthesis
- choloyl-CoA(4-) + H2O -> Cholate + CoA + H+ in the cytosol. Palmitoyl Coenzyme A Hydrolase, encoded by g.3796.peg.2168.
- NAD+ + 5beta-cholestane-3alpha,7alpha,26-triol <-> H+ + NADH + 3alpha,7alpha-dihydroxy-5beta-cholestan-26-al in the cytosol. Alcohol Dehydrogenase Bile Acid Biosynthesis, encoded by g.3796.peg.149 or g.3796.peg.1022.

Selenoamino acid metabolism
- ATP + H2O + Selenide -> AMP + phosphate + Selenophosphate in the cytosol. Selenophosphate Synthase (EC 2.7.9.3), encoded by g.3796.peg.1205.

Others
- H2O + Peptide-L-methionine + Oxidized thioredoxin <-> Peptide-L-methionine (R)-S-oxide + Reduced thioredoxin in the cytosol. Peptide-methionine thioredoxin-disulfide S-oxidoreductase, encoded by g.3796.peg.957.

Sulfur metabolism
- H+ + NADPH + Oxidized thioredoxin <-> NADP+ + Reduced thioredoxin in the cytosol. Thioredoxin reductase (EC 1.8.1.9), encoded by g.3796.peg.1791.
- 2 Reduced glutathione + thiosulfate(2-) <-> Oxidized glutathione + Hydrogen sulfide + Sulfite in the cytosol. Thiosulfate thiol sulfurtransferase, encoded by g.3796.peg.2163 or g.3796.peg.112.